Prochlorococcus marinus subsp. pastoris str. CCMP1986 SEED model (ModelSEED/ProjectNotebooks): Coenzyme B12 biosynthesis
Organism: Prochlorococcus marinus subsp. pastoris str. CCMP1986
25 reactions and 13 genes.

1. ATP:cobinamide Cobeta-adenosyltransferase, EC 2.5.1.17
   ATP + Cobinamide ⇌ Triphosphate + Adenosyl cobinamide  (cytosol)
   Genes: peg.520

2. cob(I)alamin adenosyltransferase, EC 2.5.1.17
   ATP + Cbl ⇌ Calomide + Triphosphate  (cytosol)
   Genes: peg.520

3. Adenosyl cobinamide kinase, EC 2.7.1.156
   ATP + Adenosyl cobinamide ⇌ ADP + H+ + Adenosyl cobinamide phosphate  (cytosol)
   Genes: peg.860

4. adenosylcobyric acid:(R)-1-aminopropan-2-yl phosphate ligase, EC 6.3.1.10
   ATP + (R)-1-Aminopropan-2-yl phosphate + Adenosylcobyric acid ⇌ ADP + Phosphate + 2 H+ + Adenosyl cobinamide phosphate  (cytosol)
   Genes: peg.1312

5. rxn04413, EC 2.7.1.156
   GTP + Adenosyl cobinamide ⇌ GDP + H+ + Adenosyl cobinamide phosphate  (cytosol)
   Genes: peg.860

6. adenosylcobyric acid:(R)-1-aminopropan-2-ol ligase (ADP-forming), EC 6.3.1.10
   ATP + 1-Aminopropan-2-ol + Adenosylcobyric acid ⇌ ADP + Phosphate + H+ + Adenosyl cobinamide  (cytosol)
   Genes: peg.1312

7. precorrin-6Y:NADP+ oxidoreductase, EC 1.3.1.54
   NADP + Precorrin 6B ⇌ NADPH + H+ + Precorrin 6A  (cytosol)
   Genes: peg.500

8. S-Adenosyl-L-methionine:1-precorrin-6Y C5,15-methyltransferase, EC 2.1.1.132
   2 S-Adenosyl-L-methionine + Precorrin 6B ⇌ CO2 + 2 S-Adenosyl-homocysteine + 2 H+ + Precorrin 8  (cytosol)
   Genes: peg.1264

9. rxn07587, EC 2.1.1.195
   S-Adenosyl-L-methionine + Cobalt-precorrin 5B ⇌ S-Adenosyl-homocysteine + H+ + Cobalt-precorrin 6  (cytosol)
   Genes: peg.36

10. cobalt-precorrin-4 methyltransferase, EC 2.1.1.133
   S-Adenosyl-L-methionine + Cobalt-precorrin 4 ⇌ S-Adenosyl-homocysteine + Cobalt-precorrin 5  (cytosol)
   Genes: peg.456

11. S-adenosyl-L-methionine:precorrin-4 C11 methyltransferase, EC 2.1.1.133
   S-Adenosyl-L-methionine + Precorrin 4 ⇌ S-Adenosyl-homocysteine + H+ + Precorrin 5  (cytosol)
   Genes: peg.456

12. rxn07588, EC 2.1.1.-, 2.1.1.132
   S-Adenosyl-L-methionine + Cobalt-precorrin 6B ⇌ S-Adenosyl-homocysteine + H+ + Cobalt-precorrin 7  (cytosol)
   Genes: peg.1264

13. S-Adenosyl-L-methionine:precorrin-4 C20-methyltransferase, EC 2.1.1.130
   S-Adenosyl-L-methionine + H+ + Precorrin 2 ⇌ S-Adenosyl-homocysteine + Precorrin 3A  (cytosol)
   Genes: peg.386

14. rxn07589, EC 2.1.1.196
   S-Adenosyl-L-methionine + Cobalt-precorrin 7 ⇌ CO2 + S-Adenosyl-homocysteine + Cobalt-precorrin 8  (cytosol)
   Genes: peg.1264

15. precorrin-3B C17-methyltransferase, EC 2.1.1.131
   S-Adenosyl-L-methionine + Cobalt-precorrin 3 ⇌ S-Adenosyl-homocysteine + H+ + Cobalt-precorrin 4  (cytosol)
   Genes: peg.1521

16. S-adenosyl-L-methionine:cobalt-factor-II C20-methyltransferase, EC 2.1.1.151
   S-Adenosyl-L-methionine + Cobalt-precorrin 2 ⇌ S-Adenosyl-homocysteine + H+ + Cobalt-precorrin 3  (cytosol)
   Genes: peg.386

17. S-Adenosyl-L-methionine:precorrin-3B C17-methyltransferase, EC 2.1.1.131
   S-Adenosyl-L-methionine + Precorrin 3B ⇌ S-Adenosyl-homocysteine + 2 H+ + Precorrin 4  (cytosol)
   Genes: peg.1521

18. precorrin-8X methylmutase, EC 5.4.1.2
   Cobalt-precorrin 8 ⇌ Cobyrinate  (cytosol)
   Genes: peg.1642

19. rxn06979, EC 6.3.1.-
   2 H2O + 2 ATP + 2 L-Glutamine + Cobyrinate ⇌ 2 ADP + 2 Phosphate + 2 L-Glutamate + 2 H+ + Cob(II)yrinate diamide  (cytosol)
   Genes: peg.1068

20. Hydrogenobyrinate  <=> Hydrogenobyrinate a,c diamide
   H2O + 2 ATP + 2 L-Glutamine + Hydrogenobyrinate ⇌ 2 ADP + PPi + 2 L-Glutamate + Hydrogenobyrinate diamide  (cytosol)
   Genes: peg.1068

21. rxn07586, EC 3.7.1.12
   H2O + Cobalt-precorrin 5 ⇌ H+ + Acetaldehyde + Cobalt-precorrin 5B  (cytosol)
   Genes: peg.1521

22. precorrin-6A reductase, EC 1.3.1.54
   NADPH + H+ + Cobalt-precorrin 6 ⇌ NADP + Cobalt-precorrin 6B  (cytosol)
   Genes: peg.500

23. Precorrin 8X 11,12-methylmutase, EC 5.4.1.2
   H+ + Precorrin 8 ⇌ Hydrogenobyrinate  (cytosol)
   Genes: peg.1642

24. S-Adenosyl-L-methionine:uroporphyrin-III C-methyltransferase, EC 1.3.1.76
   NAD + Precorrin 2 ⇌ NADH + H+ + Sirohydrochlorin  (cytosol)
   Genes: peg.1690

25. sirohydrochlorin cobalt-lyase, EC 4.99.1.3
   2 H+ + Co2+ + Sirohydrochlorin ⇌ Cobalt-precorrin 2  (cytosol)
   Genes: peg.643